A KEGG organism pathway
Organism: Marinagarivorans cellulosilyticus (Prokaryotes > Bacteria > other Gammaproteobacteria > Marinagarivorans)
Genes are placed on KEGG's reference pathway by orthology. The organism may not use every step.
Only part of this genome's gene assignments is listed here. (part 2 of 7)

## Reaction sequence 6
6) N-Succinyl-2-L-amino-6-oxoheptanedioate <=> N-Succinyl-LL-2,6-diaminoheptanedioate. N-Succinyl-LL-2,6-diaminoheptanedioate + 2-Oxoglutarate <=> N-Succinyl-2-L-amino-6-oxoheptanedioate + L-Glutamate (R04475, EC 2.6.1.17). Catalysed by acetylornithine/N-succinyldiaminopimelate aminotransferase: MARGE09_P3476; N-succinyldiaminopimelate aminotransferase: MARGE09_P1721.
7) N-Succinyl-LL-2,6-diaminoheptanedioate <=> LL-2,6-Diaminoheptanedioate. N-Succinyl-LL-2,6-diaminoheptanedioate + H2O <=> Succinate + LL-2,6-Diaminoheptanedioate (R02734, EC 3.5.1.18). Catalysed by succinyl-diaminopimelate desuccinylase: MARGE09_P2581.
8) LL-2,6-Diaminoheptanedioate <=> meso-2,6-Diaminoheptanedioate (R02735, EC 5.1.1.7). Catalysed by diaminopimelate epimerase: MARGE09_P2228.
9) meso-2,6-Diaminoheptanedioate <=> L-Lysine. meso-2,6-Diaminoheptanedioate <=> L-Lysine + CO2 (R00451, EC 4.1.1.20). Catalysed by diaminopimelate decarboxylase: MARGE09_P2229.

## Reaction sequence 7
1) Cob(II)yrinate a,c diamide <=> Adenosyl cobyrinate a,c diamide. 2 ATP + 2 Cob(II)yrinate a,c diamide + [Reduced NADPH---hemoprotein reductase] <=> 2 Triphosphate + 2 Adenosyl cobyrinate a,c diamide + [Oxidized NADPH---hemoprotein reductase] (R12184, EC 2.5.1.17). Catalysed by cob(I)alamin adenosyltransferase: MARGE09_P3166.
2) Adenosyl cobyrinate a,c diamide <=> Adenosyl cobyrinate hexaamide. Adenosyl cobyrinate a,c diamide + 4 L-Glutamine + 4 ATP + 4 H2O <=> Adenosyl cobyrinate hexaamide + 4 L-Glutamate + 4 Orthophosphate + 4 ADP (R05225, EC 6.3.5.10). Catalysed by adenosylcobyric acid synthase: MARGE09_P3811.
3) Adenosyl cobyrinate hexaamide <=> Adenosyl cobinamide. ATP + Adenosyl cobyrinate hexaamide + (R)-1-Aminopropan-2-ol <=> ADP + Orthophosphate + Adenosyl cobinamide (R07302, EC 6.3.1.10). Catalysed by adenosylcobinamide-phosphate synthase: MARGE09_P1651.
4) Adenosyl cobinamide <=> Adenosyl cobinamide phosphate. Adenosyl cobinamide + ATP <=> Adenosyl cobinamide phosphate + ADP (R05221, EC 2.7.1.156). Catalysed by adenosylcobinamide kinase / adenosylcobinamide-phosphate guanylyltransferase: MARGE09_P3247. Alternatively: Adenosyl cobinamide + GTP <=> Adenosyl cobinamide phosphate + GDP (R06558, EC 2.7.1.156). Catalysed by adenosylcobinamide kinase / adenosylcobinamide-phosphate guanylyltransferase: MARGE09_P3247.
- Alternative to steps 3-4: Adenosyl cobyrinate hexaamide <=> Adenosyl cobinamide phosphate. Adenosyl cobyrinate hexaamide + D-1-Aminopropan-2-ol O-phosphate + ATP <=> Adenosyl cobinamide phosphate + ADP + Orthophosphate (R06529, EC 6.3.1.10). Catalysed by adenosylcobinamide-phosphate synthase: MARGE09_P1651.
5) Adenosyl cobinamide phosphate <=> Adenosine-GDP-cobinamide. Adenosyl cobinamide phosphate + GTP <=> Adenosine-GDP-cobinamide + Diphosphate (R05222, EC 2.7.7.62). Catalysed by adenosylcobinamide kinase / adenosylcobinamide-phosphate guanylyltransferase: MARGE09_P3247.
6) New starting compound: Dimethylbenzimidazole <=> N1-(5-Phospho-alpha-D-ribosyl)-5,6-dimethylbenzimidazole. Nicotinate D-ribonucleotide + Dimethylbenzimidazole <=> Nicotinate + N1-(5-Phospho-alpha-D-ribosyl)-5,6-dimethylbenzimidazole + H+ (R04148, EC 2.4.2.21). Catalysed by nicotinate-nucleotide--dimethylbenzimidazole phosphoribosyltransferase: MARGE09_P3165.
7) N1-(5-Phospho-alpha-D-ribosyl)-5,6-dimethylbenzimidazole <=> alpha-Ribazole. N1-(5-Phospho-alpha-D-ribosyl)-5,6-dimethylbenzimidazole + H2O <=> alpha-Ribazole + Orthophosphate (R04594, EC 3.1.3.73). Catalysed by alpha-ribazole phosphatase: MARGE09_P3163.
8) Adenosine-GDP-cobinamide + alpha-Ribazole <=> Cobamide coenzyme. Cobamide coenzyme + GMP <=> Adenosine-GDP-cobinamide + alpha-Ribazole (R05223, EC 2.7.8.26). Catalysed by adenosylcobinamide-GDP ribazoletransferase: MARGE09_P3164.

## Reaction sequence 8 (genes listed for only part of it)
1) 5-Phospho-alpha-D-ribose 1-diphosphate <=> 1-(5-Phospho-D-ribosyl)-ATP. 1-(5-Phospho-D-ribosyl)-ATP + Diphosphate <=> ATP + 5-Phospho-alpha-D-ribose 1-diphosphate (R01071, EC 2.4.2.17). Catalysed by ATP phosphoribosyltransferase: MARGE09_P1790.
2) 1-(5-Phospho-D-ribosyl)-ATP <=> Phosphoribosyl-AMP. 1-(5-Phospho-D-ribosyl)-ATP + H2O <=> Phosphoribosyl-AMP + Diphosphate (R04035, EC 3.6.1.31). Catalysed by phosphoribosyl-ATP pyrophosphohydrolase: MARGE09_P1758.
3) Phosphoribosyl-AMP <=> 5-(5-Phospho-D-ribosylaminoformimino)-1-(5-phosphoribosyl)-imidazole-4-carboxamide. Phosphoribosyl-AMP + H2O <=> 5-(5-Phospho-D-ribosylaminoformimino)-1-(5-phosphoribosyl)-imidazole-4-carboxamide (R04037, EC 3.5.4.19). Catalysed by phosphoribosyl-AMP cyclohydrolase: MARGE09_P1759.
4) 5-(5-Phospho-D-ribosylaminoformimino)-1-(5-phosphoribosyl)-imidazole-4-carboxamide <=> N-(5'-Phospho-D-1'-ribulosylformimino)-5-amino-1-(5''-phospho-D-ribosyl)-4-imidazolecarboxamide (R04640, EC 5.3.1.16). Catalysed by phosphoribosylformimino-5-aminoimidazole carboxamide ribotide isomerase: MARGE09_P2910.
5) N-(5'-Phospho-D-1'-ribulosylformimino)-5-amino-1-(5''-phospho-D-ribosyl)-4-imidazolecarboxamide <=> D-erythro-1-(Imidazol-4-yl)glycerol 3-phosphate. N-(5'-Phospho-D-1'-ribulosylformimino)-5-amino-1-(5''-phospho-D-ribosyl)-4-imidazolecarboxamide + L-Glutamine <=> D-erythro-1-(Imidazol-4-yl)glycerol 3-phosphate + 1-(5'-Phosphoribosyl)-5-amino-4-imidazolecarboxamide + L-Glutamate (R04558, EC 4.3.2.10). Catalysed by imidazole glycerol-phosphate synthase subunit HisF: MARGE09_P2909; imidazole glycerol-phosphate synthase subunit HisH: MARGE09_P2911.
6) D-erythro-1-(Imidazol-4-yl)glycerol 3-phosphate <=> 3-(Imidazol-4-yl)-2-oxopropyl phosphate. D-erythro-1-(Imidazol-4-yl)glycerol 3-phosphate <=> 3-(Imidazol-4-yl)-2-oxopropyl phosphate + H2O (R03457, EC 4.2.1.19). Catalysed by imidazoleglycerol-phosphate dehydratase: MARGE09_P2912.
7) 3-(Imidazol-4-yl)-2-oxopropyl phosphate <=> L-Histidinol phosphate. L-Histidinol phosphate + 2-Oxoglutarate <=> 3-(Imidazol-4-yl)-2-oxopropyl phosphate + L-Glutamate (R03243, EC 2.6.1.9). Catalysed by histidinol-phosphate aminotransferase: MARGE09_P0627.
8) L-Histidinol phosphate <=> L-Histidinol. Reaction R03013.
9) L-Histidinol <=> L-Histidinal. L-Histidinol + NAD+ <=> L-Histidinal + NADH + H+ (R03012, EC 1.1.1.23). Catalysed by histidinol dehydrogenase: MARGE09_P0900.
10) L-Histidinal <=> L-Histidine. L-Histidinal + H2O + NAD+ <=> L-Histidine + NADH + H+ (R01163, EC 1.1.1.23). Catalysed by histidinol dehydrogenase: MARGE09_P0900.

## Reaction sequence 9
1) Chorismate <=> 4-Hydroxybenzoate. 4-Hydroxybenzoate + Pyruvate <=> Chorismate (R01302, EC 4.1.3.40). Catalysed by chorismate lyase / 3-hydroxybenzoate synthase: MARGE09_P1022.
2) 4-Hydroxybenzoate + all-trans-Polyprenyl diphosphate <=> 4-Hydroxy-3-polyprenylbenzoate. all-trans-Polyprenyl diphosphate + 4-Hydroxybenzoate <=> 4-Hydroxy-3-polyprenylbenzoate + Diphosphate (R05000, EC 2.5.1.39). Catalysed by 4-hydroxybenzoate polyprenyltransferase: MARGE09_P2366.
3) 4-Hydroxy-3-polyprenylbenzoate <=> 2-Polyprenylphenol. 2-Polyprenylphenol + CO2 <=> 4-Hydroxy-3-polyprenylbenzoate (R04985, EC 4.1.1.98). Catalysed by 4-hydroxy-3-polyprenylbenzoate decarboxylase: MARGE09_P2669; flavin prenyltransferase: MARGE09_P1725.
4) 2-Polyprenylphenol <=> 2-Polyprenyl-6-hydroxyphenol. 2-Polyprenylphenol + NADPH + H+ + Oxygen <=> 2-Polyprenyl-6-hydroxyphenol + NADP+ + H2O (R08768, EC 1.14.13.240). Catalysed by 2-polyprenylphenol 6-hydroxylase: MARGE09_P2116.
5) 2-Polyprenyl-6-hydroxyphenol <=> 2-Polyprenyl-6-methoxyphenol. 2-Polyprenyl-6-hydroxyphenol + S-Adenosyl-L-methionine <=> 2-Polyprenyl-6-methoxyphenol + S-Adenosyl-L-homocysteine (R08769, EC 2.1.1.222). Catalysed by 2-polyprenyl-6-hydroxyphenyl methylase / 3-demethylubiquinone-9 3-methyltransferase: MARGE09_P3358.
6) 2-Polyprenyl-6-methoxyphenol <=> 2-Methoxy-6-all-trans-polyprenyl-1,4-benzoquinol. 2-Polyprenyl-6-methoxyphenol + Oxygen <=> 2-Methoxy-6-all-trans-polyprenyl-1,4-benzoquinol + H2O (R12658, EC 1.14.13.-). Catalysed by 2-octaprenyl-6-methoxyphenol hydroxylase: MARGE09_P2115.
7) 2-Methoxy-6-all-trans-polyprenyl-1,4-benzoquinol <=> 5-Methoxy-2-methyl-3-(all-trans-polyprenyl)benzene-1,4-diol. S-Adenosyl-L-methionine + 2-Methoxy-6-all-trans-polyprenyl-1,4-benzoquinol <=> S-Adenosyl-L-homocysteine + 5-Methoxy-2-methyl-3-(all-trans-polyprenyl)benzene-1,4-diol (R09737, EC 2.1.1.201). Catalysed by demethylmenaquinone methyltransferase / 2-methoxy-6-polyprenyl-1,4-benzoquinol methylase: MARGE09_P0735, MARGE09_P1021.
8) 5-Methoxy-2-methyl-3-(all-trans-polyprenyl)benzene-1,4-diol <=> 3-Demethylubiquinol. 5-Methoxy-2-methyl-3-(all-trans-polyprenyl)benzene-1,4-diol + Reduced acceptor + Oxygen <=> 3-Demethylubiquinol + Acceptor + H2O (R12067, EC 1.14.99.60). Catalysed by 3-demethoxyubiquinol 3-hydroxylase: MARGE09_P2683.
9) 3-Demethylubiquinol <=> Ubiquinol. S-Adenosyl-L-methionine + 3-Demethylubiquinol <=> S-Adenosyl-L-homocysteine + Ubiquinol (R12657, EC 2.1.1.64). Catalysed by 2-polyprenyl-6-hydroxyphenyl methylase / 3-demethylubiquinone-9 3-methyltransferase: MARGE09_P3358.

## Reaction sequence 10 (genes listed for only part of it)
1) L-Glutamate <=> L-Glutamyl-tRNA(Glu). tRNA(Glu) + L-Glutamate + ATP <=> L-Glutamyl-tRNA(Glu) + Diphosphate + AMP (R05578, EC 6.1.1.17). Catalysed by glutamyl-tRNA synthetase: MARGE09_P2989.
2) L-Glutamyl-tRNA(Glu) <=> (S)-4-Amino-5-oxopentanoate. L-Glutamyl-tRNA(Glu) + NADPH + H+ <=> (S)-4-Amino-5-oxopentanoate + tRNA(Glu) + NADP+ (R04109, EC 1.2.1.70). Catalysed by glutamyl-tRNA reductase: MARGE09_P0285.
3) (S)-4-Amino-5-oxopentanoate <=> 5-Aminolevulinate. 5-Aminolevulinate <=> (S)-4-Amino-5-oxopentanoate (R02272, EC 5.4.3.8). Catalysed by glutamate-1-semialdehyde 2,1-aminomutase: MARGE09_P0608.
4) 5-Aminolevulinate <=> Porphobilinogen. 2 5-Aminolevulinate <=> Porphobilinogen + 2 H2O (R00036, EC 4.2.1.24). Catalysed by porphobilinogen synthase: MARGE09_P2917.
5) Porphobilinogen <=> Hydroxymethylbilane. 4 Porphobilinogen + H2O <=> Hydroxymethylbilane + 4 Ammonia (R00084, EC 2.5.1.61). Catalysed by hydroxymethylbilane synthase: MARGE09_P1568.
6) Hydroxymethylbilane <=> Uroporphyrinogen III. Hydroxymethylbilane <=> Uroporphyrinogen III + H2O (R03165, EC 4.2.1.75). Catalysed by uroporphyrinogen-III synthase: MARGE09_P0866, MARGE09_P3623.
7) Uroporphyrinogen III <=> Coproporphyrinogen III. Uroporphyrinogen III <=> Coproporphyrinogen III + 4 CO2 (R03197, EC 4.1.1.37). Catalysed by uroporphyrinogen decarboxylase: MARGE09_P0276.
8) Coproporphyrinogen III <=> Protoporphyrinogen IX. Coproporphyrinogen III + Oxygen <=> Protoporphyrinogen IX + 2 CO2 + 2 H2O (R03220, EC 1.3.3.3). Catalysed by coproporphyrinogen III oxidase: MARGE09_P2419.
9) Protoporphyrinogen IX <=> Protoporphyrin. Reaction R03222 or R09489 or R12605.
10) Protoporphyrin <=> Heme. Protoporphyrin + Fe2+ <=> Heme + 2 H+ (R00310, EC 4.98.1.1). Catalysed by protoporphyrin/coproporphyrin ferrochelatase: MARGE09_P1393.

## Reaction sequence 11
1) ADP <=> dADP. dADP + Thioredoxin disulfide + H2O <=> Thioredoxin + ADP (R02017, EC 1.17.4.1). Catalysed by ribonucleoside-diphosphate reductase alpha chain: MARGE09_P1368; ribonucleoside-diphosphate reductase beta chain: MARGE09_P2747.
2) dADP <=> dATP. ATP + dADP <=> ADP + dATP (R01137, EC 2.7.4.6). Catalysed by nucleoside-diphosphate kinase: MARGE09_P2284.
3) New starting compound: GDP <=> dGDP. dGDP + Thioredoxin disulfide + H2O <=> GDP + Thioredoxin (R02019, EC 1.17.4.1). Catalysed by ribonucleoside-diphosphate reductase alpha chain: MARGE09_P1368; ribonucleoside-diphosphate reductase beta chain: MARGE09_P2747.
4) dGDP <=> dGTP. ATP + dGDP <=> ADP + dGTP (R01857, EC 2.7.4.6). Catalysed by nucleoside-diphosphate kinase: MARGE09_P2284.
5) New starting compound: CDP <=> dCDP. dCDP + Thioredoxin disulfide + H2O <=> Thioredoxin + CDP (R02024, EC 1.17.4.1). Catalysed by ribonucleoside-diphosphate reductase alpha chain: MARGE09_P1368; ribonucleoside-diphosphate reductase beta chain: MARGE09_P2747.
6) dCDP <=> dCTP. ATP + dCDP <=> ADP + dCTP (R02326, EC 2.7.4.6). Catalysed by nucleoside-diphosphate kinase: MARGE09_P2284.
7) New starting compound: UDP <=> dUDP. dUDP + Thioredoxin disulfide + H2O <=> Thioredoxin + UDP (R02018, EC 1.17.4.1). Catalysed by ribonucleoside-diphosphate reductase alpha chain: MARGE09_P1368; ribonucleoside-diphosphate reductase beta chain: MARGE09_P2747.
8) dUDP <=> dUTP. ATP + dUDP <=> ADP + dUTP (R02331, EC 2.7.4.6). Catalysed by nucleoside-diphosphate kinase: MARGE09_P2284.

## Reaction sequence 12
1) L-Glutamyl-tRNA(Glu) <=> (S)-4-Amino-5-oxopentanoate. Reaction R04109 (MARGE09_P0285), as in step 2 of reaction sequence 10.
2) (S)-4-Amino-5-oxopentanoate <=> 5-Aminolevulinate. Reaction R02272 (MARGE09_P0608), as in step 3 of reaction sequence 10.
3) 5-Aminolevulinate <=> Porphobilinogen. Reaction R00036 (MARGE09_P2917), as in step 4 of reaction sequence 10.
4) Porphobilinogen <=> Hydroxymethylbilane. Reaction R00084 (MARGE09_P1568), as in step 5 of reaction sequence 10.
5) Hydroxymethylbilane <=> Uroporphyrinogen III. Reaction R03165 (MARGE09_P0866, MARGE09_P3623), as in step 6 of reaction sequence 10.
6) Uroporphyrinogen III <=> Precorrin 2. 2 S-Adenosyl-L-methionine + Uroporphyrinogen III <=> 2 S-Adenosyl-L-homocysteine + Precorrin 2 (R03194, EC 2.1.1.107). Catalysed by uroporphyrin-III C-methyltransferase / precorrin-2 dehydrogenase / sirohydrochlorin ferrochelatase: MARGE09_P2734; uroporphyrin-III C-methyltransferase: MARGE09_P3624.
7) Precorrin 2 <=> Sirohydrochlorin. Precorrin 2 + NAD+ <=> Sirohydrochlorin + NADH + H+ (R03947, EC 1.3.1.76). Catalysed by uroporphyrin-III C-methyltransferase / precorrin-2 dehydrogenase / sirohydrochlorin ferrochelatase: MARGE09_P2734.
8) Sirohydrochlorin <=> Siroheme. Siroheme + 2 H+ <=> Fe2+ + Sirohydrochlorin (R02864, EC 4.99.1.4). Catalysed by uroporphyrin-III C-methyltransferase / precorrin-2 dehydrogenase / sirohydrochlorin ferrochelatase: MARGE09_P2734.

## Reaction sequence 13
1) Phosphoenolpyruvate + D-Erythrose 4-phosphate <=> 2-Dehydro-3-deoxy-D-arabino-heptonate 7-phosphate. Phosphoenolpyruvate + D-Erythrose 4-phosphate + H2O <=> 2-Dehydro-3-deoxy-D-arabino-heptonate 7-phosphate + Orthophosphate (R01826, EC 2.5.1.54). Catalysed by 3-deoxy-7-phosphoheptulonate synthase: MARGE09_P3244.
2) 2-Dehydro-3-deoxy-D-arabino-heptonate 7-phosphate <=> 3-Dehydroquinate. 2-Dehydro-3-deoxy-D-arabino-heptonate 7-phosphate <=> 3-Dehydroquinate + Orthophosphate (R03083, EC 4.2.3.4). Catalysed by 3-dehydroquinate synthase: MARGE09_P0272.
3) 3-Dehydroquinate <=> 3-Dehydroshikimate. 3-Dehydroquinate <=> 3-Dehydroshikimate + H2O (R03084, EC 4.2.1.10). Catalysed by 3-dehydroquinate dehydratase II: MARGE09_P0503.
4) 3-Dehydroshikimate <=> Shikimate. Shikimate + NADP+ <=> 3-Dehydroshikimate + NADPH + H+ (R02413, EC 1.1.1.25). Catalysed by shikimate dehydrogenase: MARGE09_P1188.
5) Shikimate <=> Shikimate 3-phosphate. ATP + Shikimate <=> ADP + Shikimate 3-phosphate (R02412, EC 2.7.1.71). Catalysed by shikimate kinase: MARGE09_P0271, MARGE09_P3006.
6) Shikimate 3-phosphate <=> 5-O-(1-Carboxyvinyl)-3-phosphoshikimate. Phosphoenolpyruvate + Shikimate 3-phosphate <=> Orthophosphate + 5-O-(1-Carboxyvinyl)-3-phosphoshikimate (R03460, EC 2.5.1.19). Catalysed by 3-phosphoshikimate 1-carboxyvinyltransferase: MARGE09_P2167.
7) 5-O-(1-Carboxyvinyl)-3-phosphoshikimate <=> Chorismate. 5-O-(1-Carboxyvinyl)-3-phosphoshikimate <=> Chorismate + Orthophosphate (R01714, EC 4.2.3.5). Catalysed by chorismate synthase: MARGE09_P0921.

## Reaction sequence 14
1) D-Fructose 6-phosphate <=> D-Glucosamine 6-phosphate. L-Glutamine + D-Fructose 6-phosphate <=> L-Glutamate + D-Glucosamine 6-phosphate (R00768, EC 2.6.1.16). Catalysed by glutamine---fructose-6-phosphate transaminase (isomerizing): MARGE09_P0409.
2) D-Glucosamine 6-phosphate <=> alpha-D-Glucosamine 1-phosphate. alpha-D-Glucosamine 1-phosphate <=> D-Glucosamine 6-phosphate (R02060, EC 5.4.2.10). Catalysed by phosphoglucosamine mutase: MARGE09_P1279.
3) alpha-D-Glucosamine 1-phosphate <=> N-Acetyl-alpha-D-glucosamine 1-phosphate. Acetyl-CoA + alpha-D-Glucosamine 1-phosphate <=> CoA + N-Acetyl-alpha-D-glucosamine 1-phosphate (R05332, EC 2.3.1.157). Catalysed by bifunctional UDP-N-acetylglucosamine pyrophosphorylase / glucosamine-1-phosphate N-acetyltransferase: MARGE09_P4107.
4) N-Acetyl-alpha-D-glucosamine 1-phosphate <=> UDP-N-acetyl-alpha-D-glucosamine. UTP + N-Acetyl-alpha-D-glucosamine 1-phosphate <=> Diphosphate + UDP-N-acetyl-alpha-D-glucosamine (R00416, EC 2.7.7.23). Catalysed by bifunctional UDP-N-acetylglucosamine pyrophosphorylase / glucosamine-1-phosphate N-acetyltransferase: MARGE09_P4107.
5) UDP-N-acetyl-alpha-D-glucosamine <=> UDP-N-acetyl-3-(1-carboxyvinyl)-D-glucosamine. Phosphoenolpyruvate + UDP-N-acetyl-alpha-D-glucosamine <=> UDP-N-acetyl-3-(1-carboxyvinyl)-D-glucosamine + Orthophosphate (R00660, EC 2.5.1.7). Catalysed by UDP-N-acetylglucosamine 1-carboxyvinyltransferase: MARGE09_P1789.
6) UDP-N-acetyl-3-(1-carboxyvinyl)-D-glucosamine <=> UDP-N-acetylmuramate. UDP-N-acetylmuramate + NAD+ <=> UDP-N-acetyl-3-(1-carboxyvinyl)-D-glucosamine + NADH + H+ (R03191, EC 1.3.1.98). Catalysed by UDP-N-acetylmuramate dehydrogenase: MARGE09_P3747. Alternatively: UDP-N-acetylmuramate + NADP+ <=> UDP-N-acetyl-3-(1-carboxyvinyl)-D-glucosamine + NADPH + H+ (R03192, EC 1.3.1.98). Catalysed by UDP-N-acetylmuramate dehydrogenase: MARGE09_P3747.

## Reaction sequence 15
1) Chorismate <=> Anthranilate. Chorismate + Ammonia <=> Anthranilate + Pyruvate + H2O (R00985, EC 4.1.3.27). Catalysed by anthranilate synthase component I: MARGE09_P3331; anthranilate synthase component II: MARGE09_P2678. Alternatively: Chorismate + L-Glutamine <=> Anthranilate + Pyruvate + L-Glutamate (R00986, EC 4.1.3.27). Catalysed by anthranilate synthase component I: MARGE09_P3331; anthranilate synthase component II: MARGE09_P2678.
2) Anthranilate <=> N-(5-Phospho-D-ribosyl)anthranilate. N-(5-Phospho-D-ribosyl)anthranilate + Diphosphate <=> Anthranilate + 5-Phospho-alpha-D-ribose 1-diphosphate (R01073, EC 2.4.2.18). Catalysed by anthranilate phosphoribosyltransferase: MARGE09_P2679.
3) N-(5-Phospho-D-ribosyl)anthranilate <=> 1-(2-Carboxyphenylamino)-1-deoxy-D-ribulose 5-phosphate (R03509, EC 5.3.1.24). Catalysed by phosphoribosylanthranilate isomerase: MARGE09_P1974.
4) 1-(2-Carboxyphenylamino)-1-deoxy-D-ribulose 5-phosphate <=> Indoleglycerol phosphate. 1-(2-Carboxyphenylamino)-1-deoxy-D-ribulose 5-phosphate <=> Indoleglycerol phosphate + CO2 + H2O (R03508, EC 4.1.1.48). Catalysed by indole-3-glycerol phosphate synthase: MARGE09_P2680.
5) Indoleglycerol phosphate <=> L-Tryptophan. L-Serine + Indoleglycerol phosphate <=> L-Tryptophan + D-Glyceraldehyde 3-phosphate + H2O (R02722, EC 4.2.1.20). Catalysed by tryptophan synthase alpha chain: MARGE09_P1976; tryptophan synthase beta chain: MARGE09_P1975.

## Reaction sequence 16
1) L-Glutamate <=> N-Acetyl-L-glutamate. Acetyl-CoA + L-Glutamate <=> CoA + N-Acetyl-L-glutamate (R00259, EC 2.3.1.1). Catalysed by glutamate N-acetyltransferase / amino-acid N-acetyltransferase: MARGE09_P1481, MARGE09_P2020; amino-acid N-acetyltransferase: MARGE09_P0312.
2) N-Acetyl-L-glutamate <=> N-Acetyl-L-glutamate 5-phosphate. ATP + N-Acetyl-L-glutamate <=> ADP + N-Acetyl-L-glutamate 5-phosphate (R02649, EC 2.7.2.8). Catalysed by acetylglutamate kinase: MARGE09_P0635.
3) N-Acetyl-L-glutamate 5-phosphate <=> N-Acetyl-L-glutamate 5-semialdehyde. N-Acetyl-L-glutamate 5-semialdehyde + Orthophosphate + NADP+ <=> N-Acetyl-L-glutamate 5-phosphate + NADPH + H+ (R03443, EC 1.2.1.38). Catalysed by N-acetyl-gamma-glutamyl-phosphate reductase: MARGE09_P2321.
4) N-Acetyl-L-glutamate 5-semialdehyde <=> N-Acetylornithine. N-Acetylornithine + 2-Oxoglutarate <=> N-Acetyl-L-glutamate 5-semialdehyde + L-Glutamate (R02283, EC 2.6.1.11). Catalysed by acetylornithine/N-succinyldiaminopimelate aminotransferase: MARGE09_P3476.
5) N-Acetylornithine <=> L-Ornithine. N-Acetylornithine + H2O <=> Acetate + L-Ornithine (R00669, EC 3.5.1.16). Catalysed by acetylornithine deacetylase: MARGE09_P4028. Alternatively: N-Acetylornithine + L-Glutamate <=> L-Ornithine + N-Acetyl-L-glutamate (R02282, EC 2.3.1.35). Catalysed by glutamate N-acetyltransferase / amino-acid N-acetyltransferase: MARGE09_P1481, MARGE09_P2020.

## Reaction sequence 17
1) Glycerone phosphate <=> D-Glyceraldehyde 3-phosphate. D-Glyceraldehyde 3-phosphate <=> Glycerone phosphate (R01015, EC 5.3.1.1). Catalysed by triosephosphate isomerase (TIM): MARGE09_P0673, MARGE09_P1280, MARGE09_P2827.
2) D-Glyceraldehyde 3-phosphate <=> 3-Phospho-D-glyceroyl phosphate. D-Glyceraldehyde 3-phosphate + Orthophosphate + NAD+ <=> 3-Phospho-D-glyceroyl phosphate + NADH + H+ (R01061, EC 1.2.1.12). Catalysed by glyceraldehyde 3-phosphate dehydrogenase (phosphorylating): MARGE09_P1373.
3) 3-Phospho-D-glyceroyl phosphate <=> 3-Phospho-D-glycerate. ATP + 3-Phospho-D-glycerate <=> ADP + 3-Phospho-D-glyceroyl phosphate (R01512, EC 2.7.2.3). Catalysed by phosphoglycerate kinase: MARGE09_P1764.
4) 3-Phospho-D-glycerate <=> 2-Phospho-D-glycerate. 2-Phospho-D-glycerate <=> 3-Phospho-D-glycerate (R01518, EC 5.4.2.12). Catalysed by 2,3-bisphosphoglycerate-independent phosphoglycerate mutase: MARGE09_P2075.
5) 2-Phospho-D-glycerate <=> Phosphoenolpyruvate. 2-Phospho-D-glycerate <=> Phosphoenolpyruvate + H2O (R00658, EC 4.2.1.11). Catalysed by enolase 1/2/3: MARGE09_P3030.
6) Phosphoenolpyruvate <=> Pyruvate. ATP + Pyruvate <=> ADP + Phosphoenolpyruvate (R00200, EC 2.7.1.40). Catalysed by pyruvate kinase: MARGE09_P0076, MARGE09_P3404.

## Reaction sequence 18
1) L-Aspartate <=> 4-Phospho-L-aspartate. Reaction R00480 (MARGE09_P1194, MARGE09_P2443), as in step 1 of reaction sequence 6.
2) 4-Phospho-L-aspartate <=> L-Aspartate 4-semialdehyde. Reaction R02291 (MARGE09_P0929), as in step 2 of reaction sequence 6.
3) L-Aspartate 4-semialdehyde <=> L-Homoserine. L-Homoserine + NAD+ <=> L-Aspartate 4-semialdehyde + NADH + H+ (R01773, EC 1.1.1.3). Catalysed by homoserine dehydrogenase: MARGE09_P1492. Alternatively: L-Homoserine + NADP+ <=> L-Aspartate 4-semialdehyde + NADPH + H+ (R01775, EC 1.1.1.3). Catalysed by homoserine dehydrogenase: MARGE09_P1492.
4) L-Homoserine <=> O-Phospho-L-homoserine. ATP + L-Homoserine <=> ADP + O-Phospho-L-homoserine (R01771, EC 2.7.1.39). Catalysed by phosphoserine / homoserine phosphotransferase: MARGE09_P0578.
5) O-Phospho-L-homoserine <=> L-Threonine. O-Phospho-L-homoserine + H2O <=> L-Threonine + Orthophosphate (R01466, EC 4.2.3.1). Catalysed by threonine synthase: MARGE09_P1493.

## Reaction sequence 19
1) IMP <=> Xanthosine 5'-phosphate. IMP + NAD+ + H2O <=> Xanthosine 5'-phosphate + NADH + H+ (R01130, EC 1.1.1.205). Catalysed by IMP dehydrogenase: MARGE09_P0990.
2) Xanthosine 5'-phosphate <=> GMP. ATP + Xanthosine 5'-phosphate + Ammonia <=> AMP + Diphosphate + GMP (R01230, EC 6.3.5.2). Catalysed by GMP synthase (glutamine-hydrolysing): MARGE09_P0991. Alternatively: ATP + Xanthosine 5'-phosphate + L-Glutamine + H2O <=> AMP + Diphosphate + GMP + L-Glutamate (R01231, EC 6.3.5.2). Catalysed by GMP synthase (glutamine-hydrolysing): MARGE09_P0991.
3) GMP <=> GDP. ATP + GMP <=> ADP + GDP (R00332, EC 2.7.4.8). Catalysed by guanylate kinase: MARGE09_P0655.
4) GDP <=> GTP. ATP + GDP <=> ADP + GTP (R00330, EC 2.7.4.6). Catalysed by nucleoside-diphosphate kinase: MARGE09_P2284.

## Reaction sequence 20
1) UMP <=> UDP. ATP + UMP <=> ADP + UDP (R00158, EC 2.7.4.22). Catalysed by uridylate kinase: MARGE09_P1695.
2) UDP <=> UTP. ATP + UDP <=> ADP + UTP (R00156, EC 2.7.4.6). Catalysed by nucleoside-diphosphate kinase: MARGE09_P2284.
3) UTP <=> CTP. ATP + UTP + Ammonia <=> ADP + Orthophosphate + CTP (R00571, EC 6.3.4.2). Catalysed by CTP synthase: MARGE09_P3032. Alternatively: ATP + UTP + L-Glutamine + H2O <=> ADP + Orthophosphate + CTP + L-Glutamate (R00573, EC 6.3.4.2). Catalysed by CTP synthase: MARGE09_P3032.
4) CTP <=> CDP. ATP + CDP <=> ADP + CTP (R00570, EC 2.7.4.6). Catalysed by nucleoside-diphosphate kinase: MARGE09_P2284.

## Reaction sequence 21
1) L-Aspartate <=> 4-Phospho-L-aspartate. Reaction R00480 (MARGE09_P1194, MARGE09_P2443), as in step 1 of reaction sequence 6.
2) 4-Phospho-L-aspartate <=> L-Aspartate 4-semialdehyde. Reaction R02291 (MARGE09_P0929), as in step 2 of reaction sequence 6.
3) L-Aspartate 4-semialdehyde <=> L-2,4-Diaminobutanoate. L-Glutamate + L-Aspartate 4-semialdehyde <=> 2-Oxoglutarate + L-2,4-Diaminobutanoate (R06977, EC 2.6.1.76). Catalysed by diaminobutyrate-2-oxoglutarate transaminase: MARGE09_P0126, MARGE09_P1196.
4) L-2,4-Diaminobutanoate <=> N(gamma)-Acetyldiaminobutyrate. L-2,4-Diaminobutanoate + Acetyl-CoA <=> N(gamma)-Acetyldiaminobutyrate + CoA (R06978, EC 2.3.1.178). Catalysed by L-2,4-diaminobutyric acid acetyltransferase: MARGE09_P1197.
5) N(gamma)-Acetyldiaminobutyrate <=> Ectoine. N(gamma)-Acetyldiaminobutyrate <=> H2O + Ectoine (R06979, EC 4.2.1.108). Catalysed by L-ectoine synthase: MARGE09_P1195.

## Reaction sequence 22
1) D-Glucuronate <=> D-Fructuronate (R01482, EC 5.3.1.12). Catalysed by glucuronate isomerase: MARGE09_P1774, MARGE09_P2956.
2) D-Fructuronate <=> D-Mannonate. D-Mannonate + NAD+ <=> D-Fructuronate + NADH + H+ (R02454, EC 1.1.1.57). Catalysed by fructuronate reductase: MARGE09_P2957.
3) D-Mannonate <=> 2-Dehydro-3-deoxy-D-gluconate. D-Mannonate <=> 2-Dehydro-3-deoxy-D-gluconate + H2O (R05606, EC 4.2.1.8). Catalysed by mannonate dehydratase: MARGE09_P0403; mannonate dehydratase: MARGE09_P1772.
4) 2-Dehydro-3-deoxy-D-gluconate <=> 2-Dehydro-3-deoxy-6-phospho-D-gluconate. ATP + 2-Dehydro-3-deoxy-D-gluconate <=> ADP + 2-Dehydro-3-deoxy-6-phospho-D-gluconate (R01541, EC 2.7.1.45). Catalysed by 2-dehydro-3-deoxygluconokinase: MARGE09_P1771, MARGE09_P2955.
5) 2-Dehydro-3-deoxy-6-phospho-D-gluconate <=> Pyruvate + D-Glyceraldehyde 3-phosphate. 2-Dehydro-3-deoxy-6-phospho-D-gluconate <=> D-Glyceraldehyde 3-phosphate + Pyruvate (R05605, EC 4.1.2.14). Catalysed by 2-dehydro-3-deoxyphosphogluconate aldolase / (4S)-4-hydroxy-2-oxoglutarate aldolase: MARGE09_P1376.

## Reaction sequence 23
1) L-Aspartate <=> Iminoaspartate. L-Aspartate + Oxygen <=> Iminoaspartate + Hydrogen peroxide (R00481, EC 1.4.3.16). Catalysed by L-aspartate oxidase: MARGE09_P0907.
2) Iminoaspartate <=> Quinolinate. Quinolinate + 2 H2O + Orthophosphate <=> Iminoaspartate + Glycerone phosphate (R04292, EC 2.5.1.72). Catalysed by quinolinate synthase: MARGE09_P0509.
3) Quinolinate <=> Nicotinate D-ribonucleotide. Nicotinate D-ribonucleotide + Diphosphate + CO2 <=> Quinolinate + 5-Phospho-alpha-D-ribose 1-diphosphate (R03348, EC 2.4.2.19). Catalysed by nicotinate-nucleotide pyrophosphorylase (carboxylating): MARGE09_P2426.
4) Nicotinate D-ribonucleotide <=> Deamino-NAD+. ATP + Nicotinate D-ribonucleotide <=> Diphosphate + Deamino-NAD+ (R03005, EC 2.7.7.18). Catalysed by nicotinate-nucleotide adenylyltransferase: MARGE09_P2803.
5) Deamino-NAD+ <=> NAD+. ATP + Deamino-NAD+ + L-Glutamine + H2O <=> AMP + Diphosphate + NAD+ + L-Glutamate (R00257, EC 6.3.5.1). Catalysed by NAD+ synthase (glutamine-hydrolysing): MARGE09_P1825.

## Reaction sequence 24
1) L-Valine <=> 3-Methyl-2-oxobutanoic acid. Reaction R01214 (MARGE09_P4123), as in step 5 of reaction sequence 4.

This pathway is Metabolic pathways - Marinagarivorans cellulosilyticus.
KEGG pathway marq01100
